Butanoate metabolism in Pseudomonas putida (strain F1 / ATCC 700007)
Subsystem of Path2Models BMID000000140435, a genome-scale metabolic model of Pseudomonas putida (strain F1 / ATCC 700007). It holds 26 reactions and 62 genes.
The model assigns no subsystems; reactions are grouped by the KEGG pathway of their KEGG reaction, so a group may be only a fragment of its pathway. Arrows are two-way because the pipeline did not curate directions.

1. Butanoyl-CoA:oxygen 2-oxidoreductase (MNXR54960_i), EC 1.3.3.6, 1.3.8.1, 1.3.8.7, 1.3.99.-, 1.3.99.2, 1.3.99.3
   H(+) + crotonoyl-CoA(4-) + FADH2 ⇌ H(+) + butanoyl-CoA + FAD  (intracellular)
   Genes: Pput_3822 or Pput_4821 or Pput_3258

2. Butanoyl-CoA:(acceptor) 2,3-oxidoreductase (MNXR410_i), EC 1.3.1.44, 1.3.8.1, 1.3.99.2
   H(+) + NADH(2-) + crotonoyl-CoA(4-) ⇌ butanoyl-CoA + NAD(+)  (intracellular)
   Genes: Pput_4821 or Pput_3258 or Pput_3822

3. butanal:NAD+ oxidoreductase (CoA-acylating) (MNXR5687_i), EC 1.2.1.10, 1.2.1.57
   H(+) + NADH(2-) + butanoyl-CoA ⇌ butanal + CoA + NAD(+)  (intracellular)
   Genes: Pput_2874 or Pput_2889

4. R03545 (MNXR5472_i), EC 1.1.1.-
   H(+) + butanal + NADPH ⇌ butan-1-ol + NADP(+)  (intracellular)

5. R03544 (MNXR15352_i), EC 1.1.1.-
   H(+) + NADH(2-) + butanal ⇌ butan-1-ol + NAD(+)  (intracellular)

6. (S)-3-Hydroxybutanoyl-CoA:NAD+ oxidoreductase (MNXR2899_i), EC 1.1.1.157, 1.1.1.211, 1.1.1.35
   H(+) + NADH(2-) + acetoacetyl-CoA(4-) ⇌ (S)-3-hydroxybutanoyl-CoA(4-) + NAD(+)  (intracellular)
   Genes: Pput_3606 or Pput_0322 or Pput_2008 or Pput_2477

7. (S)-3-Hydroxybutanoyl-CoA hydro-lyase (MNXR1863_i), EC 4.2.1.-, 4.2.1.116, 4.2.1.17, 4.2.1.55
   H2O + crotonoyl-CoA(4-) ⇌ (S)-3-hydroxybutanoyl-CoA(4-)  (intracellular)
   Genes: Pput_1808 or Pput_2475 or Pput_3521 or Pput_3606 or Pput_3865 or MetaCyc_GI26_2079_MONOMER or MetaCyc_GI26_2085_MONOMER or MetaCyc_GI26_2328_MONOMER or MetaCyc_GI26_2537_MONOMER or MetaCyc_GI26_2935_MONOMER or MetaCyc_GI26_3582_MONOMER or MetaCyc_GI26_4392_MONOMER

8. (S)-3-Hydroxybutanoyl-CoA 3-epimerase (MNXR6494_i), EC 5.1.2.3
   (R)-3-hydroxybutanoyl-CoA(4-) ⇌ (S)-3-hydroxybutanoyl-CoA(4-)  (intracellular)
   Genes: Pput_3606 or MetaCyc_GI26_3756_MONOMER

9. (S)-3-Hydroxybutanoyl-CoA:NADP+ oxidoreductase (MNXR5688_i), EC 1.1.1.157, 1.1.1.35
   H(+) + acetoacetyl-CoA(4-) + NADPH ⇌ (S)-3-hydroxybutanoyl-CoA(4-) + NADP(+)  (intracellular)
   Genes: Pput_0322 or Pput_2008 or Pput_2477 or Pput_3606

10. Succinate-semialdehyde:NADP+ oxidoreductase (MNXR4910_i), EC 1.2.1.16, 1.2.1.79
   2 H(+) + succinate(2-) + NADPH ⇌ 4-oxobutanoate + H2O + NADP(+)  (intracellular)
   Genes: MetaCyc_GI26_233_MONOMER

11. butanal:NADP+ oxidoreductase (CoA-acylating) (MNXR6304_i), EC 1.2.1.10, 1.2.1.57
   H(+) + butanoyl-CoA + NADPH ⇌ butanal + CoA + NADP(+)  (intracellular)

12. Succinate-semialdehyde:NAD+ oxidoreductase (MNXR4909_i), EC 1.2.1.16, 1.2.1.24
   2 H(+) + NADH(2-) + succinate(2-) ⇌ 4-oxobutanoate + H2O + NAD(+)  (intracellular)

13. (R)-3-Hydroxybutanoate:NAD+ oxidoreductase (MNXR943_i), EC 1.1.1.30
   (R)-3-hydroxybutanoate + NAD(+) ⇌ H(+) + NADH(2-) + acetoacetate  (intracellular)
   Genes: Pput_2651 or MetaCyc_GI26_2699_MONOMER

14. (S)-3-hydroxy-3-methylglutaryl-CoA acetoacetate-lyase (acetyl-CoA-forming) (MNXR2984_i), EC 4.1.3.4
   acetoacetate + acetyl-CoA(4-) ⇌ (3S)-3-hydroxy-3-methylglutaryl-CoA(5-)  (intracellular)
   Genes: Pput_2234 or Pput_5024 or MetaCyc_GI26_2282_MONOMER

15. succinyl-CoA:acetoacetate CoA-transferase (MNXR3946_i), EC 2.8.3.5
   acetoacetate + succinyl-CoA(5-) ⇌ acetoacetyl-CoA(4-) + succinate(2-)  (intracellular)
   Genes: Pput_2593 or Pput_2594

16. Acetyl-CoA:acetyl-CoA C-acetyltransferase (MNXR341_i), EC 2.3.1.16, 2.3.1.9
   CoA + acetoacetyl-CoA(4-) ⇌ 2 acetyl-CoA(4-)  (intracellular)
   Genes: Pput_0621 or Pput_2009 or Pput_3523 or Pput_3690 or Pput_4498

17. Acetyl-CoA:formate C-acetyltransferase (MNXR4175_i), EC 1.97.1.4, 2.3.1.54
   CoA + pyruvate ⇌ acetyl-CoA(4-) + formate  (intracellular)
   Genes: Pput_0363 or Pput_0364 or Pput_0592 or Pput_0593 or Pput_0594 or Pput_1450 or Pput_1667 or Pput_5274

18. pyruvate:ferredoxin 2-oxidoreductase (CoA-acetylating) (MNXR56605_i), EC 1.2.7.-, 1.2.7.1
   H(+) + CO(2) + reduced ferredoxin + acetyl-CoA(4-) ⇌ CoA + oxidized ferredoxin + pyruvate  (intracellular)
   Genes: Pput_0363 or Pput_0364 or Pput_0592 or Pput_0593 or Pput_0594 or Pput_1450 or Pput_1667 or Pput_5274

19. pyruvate:pyruvate acetaldehydetransferase (decarboxylating) (MNXR392_i), EC 2.2.1.6, 4.1.3.18
   H(+) + 2 pyruvate ⇌ CO(2) + 2-acetyllactate  (intracellular)
   Genes: Pput_1191 or Pput_1484 or Pput_2393 or Pput_4329 or Pput_4543 or Pput_4544 or MetaCyc_GI26_1224_MONOMER or MetaCyc_GI26_2441_MONOMER or MetaCyc_GI26_4631_MONOMER or MetaCyc_GI26_4632_MONOMER

20. Butanoyl-CoA:acetate CoA-transferase (MNXR980_i), EC 2.8.3.8
   acetyl-CoA(4-) + butyrate ⇌ butanoyl-CoA + acetate  (intracellular)
   Genes: MetaCyc_GI26_1918_MONOMER

21. Acetoacetate:CoA ligase (AMP-forming) (MNXR302_i), EC 6.2.1.16
   diphosphate(3-) + acetoacetyl-CoA(4-) + AMP ⇌ CoA + acetoacetate + ATP  (intracellular)
   Genes: Pput_2653

22. Succinate:ubiquinone oxidoreductase (MNXR35686_i), EC 1.3.5.1
   succinate(2-) + Ubiquinone ⇌ Ubiquinol + fumarate(2-)  (intracellular)
   Genes: Pput_1661 or Pput_1662 or Pput_1663 or Pput_1664

23. Maleate cis-trans-isomerase (MNXR3385_i), EC 5.2.1.1
   fumarate(2-) ⇌ maleate(2-)  (intracellular)
   Genes: Pput_1895

24. 4-aminobutanoate:2-oxoglutarate aminotransferase (MNXR30569_i), EC 2.6.1.19
   4-oxobutanoate + L-glutamate ⇌ 4-aminobutanoate + 2-oxoglutarate  (intracellular)
   Genes: MetaCyc_GI26_234_MONOMER

25. R04254 (MNXR36007_i), EC 2.3.1.-
   CoA + poly(3-hydroxybutyrate) ⇌ (R)-3-hydroxybutanoyl-CoA(4-)  (intracellular)
   Genes: Pput_4877 or Pput_4879

26. (3R)-3-Hydroxybutanoyl-CoA hydro-lyase (MNXR154_i), EC 1.1.1.36, 4.2.1.55
   H2O + crotonoyl-CoA(4-) ⇌ (R)-3-hydroxybutanoyl-CoA(4-)  (intracellular)

Genes: Pput_3822, Pput_4821, Pput_3258, Pput_3606, Pput_0322, Pput_2008, Pput_2477, Pput_1808, Pput_2475, Pput_3521, Pput_3865, MetaCyc_GI26_2079_MONOMER, MetaCyc_GI26_2085_MONOMER, MetaCyc_GI26_2328_MONOMER, MetaCyc_GI26_2537_MONOMER, MetaCyc_GI26_2935_MONOMER, MetaCyc_GI26_3582_MONOMER, MetaCyc_GI26_4392_MONOMER, MetaCyc_GI26_3756_MONOMER, Pput_0621, Pput_2009, Pput_3523, Pput_3690, Pput_4498, Pput_2234, Pput_5024, MetaCyc_GI26_2282_MONOMER, Pput_2651, MetaCyc_GI26_2699_MONOMER, Pput_2593, Pput_2594, Pput_1191, Pput_1484, Pput_2393, Pput_4329, Pput_4543, Pput_4544, MetaCyc_GI26_1224_MONOMER, MetaCyc_GI26_2441_MONOMER, MetaCyc_GI26_4631_MONOMER, MetaCyc_GI26_4632_MONOMER, Pput_2653, Pput_4877, Pput_4879, Pput_2874, Pput_2889, Pput_1895, Pput_0363, Pput_0364, Pput_0592, Pput_0593, Pput_0594, Pput_1450, Pput_1667, Pput_5274, Pput_1661, Pput_1662, Pput_1663, Pput_1664, MetaCyc_GI26_233_MONOMER, MetaCyc_GI26_1918_MONOMER, MetaCyc_GI26_234_MONOMER